Pantoea.dispersa_9_model (LanCong07/maize): Glycerophospholipid metabolism
Organism: Pantoea dispersa
32 reactions and 2 genes.
The model file names no subsystems; reactions are grouped by the subsystem or pathway that their identifiers have in BiGG, VMH, KEGG or MetaCyc, so a group may be only a fragment of its pathway.

1. 2-acyl-glycerophospho-ethanolamine acyltransferase (n-C12:0)
   2-Acyl-sn-glycero-3-phosphoethanolamine (n-C12:0) + ATP + Dodecanoate (n-C12:0) -> AMP + Phosphatidylethanolamine (didodecanoyl, n-C12:0) + Diphosphate  (cytosol)
   Genes: bin2_fa_123
   MetaNetX MNXR94757

2. 2-acyl-glycerophospho-ethanolamine acyltransferase (n-C16:0), EC 2.3.1.40
   2-Acyl-sn-glycero-3-phosphoethanolamine (n-C16:0) + ATP + Hexadecanoate (n-C16:0) -> AMP + Phosphatidylethanolamine (dihexadecanoyl, n-C16:0) + Diphosphate  (cytosol)
   Genes: bin2_fa_123
   MetaNetX MNXR94760

3. 2-acyl-glycerophospho-ethanolamine acyltransferase (n-C18:0), EC 2.3.1.40
   2-Acyl-sn-glycero-3-phosphoethanolamine (n-C18:0) + ATP + Octadecanoate (n-C18:0) -> AMP + Phosphatidylethanolamine (dioctadecanoyl, n-C18:0) + Diphosphate  (cytosol)
   Genes: bin2_fa_123
   MetaNetX MNXR94762

4. 2-acyl-glycerophospho-glycerol acyltransferase (n-C12:0)
   2-Acyl-sn-glycero-3-phosphoglycerol (n-C12:0) + ATP + Dodecanoate (n-C12:0) -> AMP + Phosphatidylglycerol (didodecanoyl, n-C12:0) + Diphosphate  (cytosol)
   Genes: bin2_fa_123
   MetaNetX MNXR94771

5. 2-acyl-glycerophospho-glycerol acyltransferase (n-C18:1)
   2-Acyl-sn-glycero-3-phosphoglycerol (n-C18:1) + ATP + Octadecenoate (n-C18:1) -> AMP + Phosphatidylglycerol (dioctadec-11-enoyl, n-C18:1) + Diphosphate  (cytosol)
   Genes: bin2_fa_123
   MetaNetX MNXR94777

6. Glycerol 3 phosphate dehydrogenase  NAD, EC 1.1.1.8, 1.1.1.94
   Dihydroxyacetone phosphate + H+ + NADH <-> Glycerol 3-phosphate + NAD+  (cytosol)
   Rhea 11092, 11093; KEGG R00842; MetaNetX MNXR99876

7. Glycerol-3-phosphate acyltransferase (C12:0), EC 2.3.1.15
   Dodecanoyl-ACP (n-C12:0ACP) + Glycerol 3-phosphate -> 1-dodecanoyl-sn-glycerol 3-phosphate + Acyl carrier protein  (cytosol)
   Genes: bin2_fa_92
   MetaNetX MNXR99854

8. 1-tetradecanoyl-sn-glycerol 3-phosphate O-acyltransferase (n-C12:0), EC 2.3.1.51
   1-dodecanoyl-sn-glycerol 3-phosphate + Dodecanoyl-ACP (n-C12:0ACP) -> Acyl carrier protein + 1,2-didodecanoyl-sn-glycerol 3-phosphate  (cytosol)
   MetaNetX MNXR95558

9. Glycerol-3-phosphate acyltransferase (C14:1), EC 2.3.1.15
   Glycerol 3-phosphate + Cis-tetradec-7-enoyl-[acyl-carrier protein] (n-C14:1) -> 1-tetradec-7-enoyl-sn-glycerol 3-phosphate + Acyl carrier protein  (cytosol)
   Genes: bin2_fa_92
   MetaNetX MNXR99856

10. 1-tetradec-7-enoyl-sn-glycerol 3-phosphate O-acyltransferase (n-C14:1), EC 2.3.1.51
   1-tetradec-7-enoyl-sn-glycerol 3-phosphate + Cis-tetradec-7-enoyl-[acyl-carrier protein] (n-C14:1) -> Acyl carrier protein + 1,2-ditetradec-7-enoyl-sn-glycerol 3-phosphate  (cytosol)
   MetaNetX MNXR95560

11. Glycerol-3-phosphate acyltransferase (C16:1), EC 2.3.1.15
   Glycerol 3-phosphate + Cis-hexadec-9-enoyl-[acyl-carrier protein] (n-C16:1) -> 1-hexadec-9-enoyl-sn-glycerol 3-phosphate + Acyl carrier protein  (cytosol)
   Genes: bin2_fa_92
   MetaNetX MNXR99859

12. 1-hexadec-7-enoyl-sn-glycerol 3-phosphate O-acyltransferase (n-C16:1), EC 2.3.1.51
   1-hexadec-9-enoyl-sn-glycerol 3-phosphate + Cis-hexadec-9-enoyl-[acyl-carrier protein] (n-C16:1) -> Acyl carrier protein + 1,2-dihexadec-9-enoyl-sn-glycerol 3-phosphate  (cytosol)
   MetaNetX MNXR95564

13. Glycerophosphodiester phosphodiesterase (Glycerophosphoethanolamine), EC 3.1.4.2, 3.1.4.46
   Sn-Glycero-3-phosphoethanolamine + H2O -> Ethanolamine + Glycerol 3-phosphate + H+  (cytosol)
   Rhea 29319, 29320; KEGG R01470; MetaNetX MNXR100411

14. Glycerophosphodiester phosphodiesterase (Glycerophosphoglycerol), EC 3.1.4.46
   Glycerophosphoglycerol + H2O -> Glycerol 3-phosphate + Glycerol + H+  (cytosol)
   MetaNetX MNXR100413

15. Lysophospholipase L2 (2-acylglycerophosphotidate, n-C14:1), EC 3.1.1.5
   2-tetradec-7-enoyl-sn-glycerol 3-phosphate + H2O -> Glycerol 3-phosphate + 2 H+ + Tetradecenoate (n-C14:1)  (cytosol)
   MetaNetX MNXR101164

16. 2-acyl-glycerophospho-ethanolamine acyltransferase (n-C14:1)
   2-Acyl-sn-glycero-3-phosphoethanolamine (n-C14:1) + ATP + Tetradecenoate (n-C14:1) -> AMP + Phosphatidylethanolamine (ditetradec-7-enoyl, n-C14:1) + Diphosphate  (cytosol)
   Genes: bin2_fa_123
   MetaNetX MNXR94759

17. 2-acyl-glycerophospho-glycerol acyltransferase (n-C14:1)
   2-Acyl-sn-glycero-3-phosphoglycerol (n-C14:1) + ATP + Tetradecenoate (n-C14:1) -> AMP + Phosphatidylglycerol (ditetradec-7-enoyl, n-C14:1) + Diphosphate  (cytosol)
   Genes: bin2_fa_123
   MetaNetX MNXR94773

18. Lysophospholipase L2 (2-acylglycerophosphotidate, n-C16:1)
   2-hexadec-9-enoyl-sn-glycerol 3-phosphate + H2O -> Glycerol 3-phosphate + 2 H+ + Hexadecenoate (n-C16:1)  (cytosol)
   MetaNetX MNXR101166

19. 2-acyl-glycerophospho-ethanolamine acyltransferase (n-C16:1)
   2-Acyl-sn-glycero-3-phosphoethanolamine (n-C16:1) + ATP + Hexadecenoate (n-C16:1) -> AMP + Phosphatidylethanolamine (dihexadec-9enoyl, n-C16:1) + Diphosphate  (cytosol)
   Genes: bin2_fa_123
   MetaNetX MNXR94761

20. 2-acyl-glycerophospho-glycerol acyltransferase (n-C16:1)
   2-Acyl-sn-glycero-3-phosphoglycerol (n-C16:1) + ATP + Hexadecenoate (n-C16:1) -> AMP + Phosphatidylglycerol (dihexadec-9-enoyl, n-C16:1) + Diphosphate  (cytosol)
   Genes: bin2_fa_123
   MetaNetX MNXR94775

21. Phospholipase A1 (phosphatidate, n-C14:1) (periplasm), EC 3.1.1.32
   H2O + 1,2-ditetradec-7-enoyl-sn-glycerol 3-phosphate -> 2-tetradec-7-enoyl-sn-glycerol 3-phosphate + Tetradecenoate (n-C14:1)  (periplasm)
   MetaNetX MNXR102969

22. Phospholipase A1 (phosphatidate, n-C16:1) (periplasm)
   H2O + 1,2-dihexadec-9-enoyl-sn-glycerol 3-phosphate -> 2-hexadec-9-enoyl-sn-glycerol 3-phosphate + Hexadecenoate (n-C16:1)  (periplasm)
   MetaNetX MNXR102971

23. Phospholipase A1 (phosphatidylethanolamine, n-C12:0) (periplasm)
   H2O + Phosphatidylethanolamine (didodecanoyl, n-C12:0) -> 2-Acyl-sn-glycero-3-phosphoethanolamine (n-C12:0) + Dodecanoate (n-C12:0) + H+  (periplasm)
   MetaNetX MNXR102974

24. Phospholipase A1 (phosphatidylethanolamine, n-C14:1) (periplasm)
   H2O + Phosphatidylethanolamine (ditetradec-7-enoyl, n-C14:1) -> 2-Acyl-sn-glycero-3-phosphoethanolamine (n-C14:1) + H+ + Tetradecenoate (n-C14:1)  (periplasm)
   MetaNetX MNXR102976

25. Phospholipase A1 (phosphatidylethanolamine, n-C16:1) (periplasm)
   H2O + Phosphatidylethanolamine (dihexadec-9enoyl, n-C16:1) -> 2-Acyl-sn-glycero-3-phosphoethanolamine (n-C16:1) + H+ + Hexadecenoate (n-C16:1)  (periplasm)
   MetaNetX MNXR102978

26. Phospholipase A1 (phosphatidylethanolamine, n-C18:0) (periplasm), EC 3.1.1.32
   H2O + Phosphatidylethanolamine (dioctadecanoyl, n-C18:0) -> 2-Acyl-sn-glycero-3-phosphoethanolamine (n-C18:0) + H+ + Octadecanoate (n-C18:0)  (periplasm)
   MetaNetX MNXR102979

27. Phospholipase A1 (phosphatidylglycerol, n-C12:0) (periplasm)
   H2O + Phosphatidylglycerol (didodecanoyl, n-C12:0) -> 2-Acyl-sn-glycero-3-phosphoglycerol (n-C12:0) + Dodecanoate (n-C12:0) + H+  (periplasm)
   MetaNetX MNXR102981

28. Phospholipase A1 (phosphatidylglycerol, n-C14:1) (periplasm)
   H2O + Phosphatidylglycerol (ditetradec-7-enoyl, n-C14:1) -> 2-Acyl-sn-glycero-3-phosphoglycerol (n-C14:1) + H+ + Tetradecenoate (n-C14:1)  (periplasm)
   MetaNetX MNXR102983

29. Phospholipase A1 (phosphatidylglycerol, n-C16:1) (periplasm)
   H2O + Phosphatidylglycerol (dihexadec-9-enoyl, n-C16:1) -> 2-Acyl-sn-glycero-3-phosphoglycerol (n-C16:1) + H+ + Hexadecenoate (n-C16:1)  (periplasm)
   MetaNetX MNXR102985

30. Phospholipase A1 (phosphatidylglycerol, n-C18:1) (periplasm)
   H2O + Phosphatidylglycerol (dioctadec-11-enoyl, n-C18:1) -> 2-Acyl-sn-glycero-3-phosphoglycerol (n-C18:1) + H+ + Octadecenoate (n-C18:1)  (periplasm)
   MetaNetX MNXR102987

31. Phospholipase A2 (phosphatidate, n-C12:0) (periplasm), EC 3.1.1.4
   H2O + 1,2-didodecanoyl-sn-glycerol 3-phosphate -> 1-dodecanoyl-sn-glycerol 3-phosphate + Dodecanoate (n-C12:0) + H+  (periplasm)
   MetaNetX MNXR102989

32. Lysophospholipase L1 (2-acylglycerophosphotidate, n-C12:0) (periplasm), EC 3.1.1.5
   1-dodecanoyl-sn-glycerol 3-phosphate + H2O -> Dodecanoate (n-C12:0) + Glycerol 3-phosphate + H+  (periplasm)
   MetaNetX MNXR101141